A KEGG organism pathway
Organism: Dichelobacter nodosus (Prokaryotes > Bacteria > other Gammaproteobacteria > Dichelobacter)
The steps and any description are KEGG's general ones. This genome's genes are matched to them by orthology.

[Reaction sequence 1]
Step 1: L-Glutamate => L-Glutamyl-tRNA(Glu). tRNA(Glu) + L-Glutamate + ATP <=> L-Glutamyl-tRNA(Glu) + Diphosphate + AMP (R05578, EC 6.1.1.17). Catalysed by glutamyl-tRNA synthetase: gltX (DNO_0734).
Step 2: L-Glutamyl-tRNA(Glu) => (S)-4-Amino-5-oxopentanoate. L-Glutamyl-tRNA(Glu) + NADPH + H+ <=> (S)-4-Amino-5-oxopentanoate + tRNA(Glu) + NADP+ (R04109, EC 1.2.1.70). Catalysed by glutamyl-tRNA reductase: hemA (DNO_0069).
Step 3: (S)-4-Amino-5-oxopentanoate => 5-Aminolevulinate. 5-Aminolevulinate <=> (S)-4-Amino-5-oxopentanoate (R02272, EC 5.4.3.8). Catalysed by glutamate-1-semialdehyde 2,1-aminomutase: hemL (DNO_1024).
Step 4: 5-Aminolevulinate => Porphobilinogen. 2 5-Aminolevulinate <=> Porphobilinogen + 2 H2O (R00036, EC 4.2.1.24). Catalysed by porphobilinogen synthase: hemB (DNO_0510).
Step 5: Porphobilinogen => Hydroxymethylbilane. 4 Porphobilinogen + H2O <=> Hydroxymethylbilane + 4 Ammonia (R00084, EC 2.5.1.61). Catalysed by hydroxymethylbilane synthase: hemC (DNO_0299).
Step 6: Hydroxymethylbilane => Uroporphyrinogen III. Hydroxymethylbilane <=> Uroporphyrinogen III + H2O (R03165, EC 4.2.1.75). Catalysed by uroporphyrinogen-III synthase: hemD (DNO_0298).
Step 7: Uroporphyrinogen III => Coproporphyrinogen III. Uroporphyrinogen III <=> Coproporphyrinogen III + 4 CO2 (R03197, EC 4.1.1.37). Catalysed by uroporphyrinogen decarboxylase: hemE (DNO_1332).
Step 8: Coproporphyrinogen III => Protoporphyrinogen IX. Coproporphyrinogen III + 2 S-Adenosyl-L-methionine <=> Protoporphyrinogen IX + 2 CO2 + 2 L-Methionine + 2 5'-Deoxyadenosine (R06895, EC 1.3.98.3). Catalysed by oxygen-independent coproporphyrinogen III oxidase: hemN-1 (DNO_0087).
Step 9: Protoporphyrinogen IX => Protoporphyrin. Protoporphyrinogen IX + 3 Quinone <=> Protoporphyrin + 3 Hydroquinone (R09489, EC 1.3.5.3). Catalysed by menaquinone-dependent protoporphyrinogen oxidase: DNO_0458.
Step 10: Protoporphyrin => Heme. Protoporphyrin + Fe2+ <=> Heme + 2 H+ (R00310, EC 4.98.1.1). Catalysed by protoporphyrin/coproporphyrin ferrochelatase: hemH (DNO_1249).

[Reaction sequence 2 (genes listed for only part of it)]
Step 1: GTP => Formamidopyrimidine nucleoside triphosphate. GTP + H2O <=> Formamidopyrimidine nucleoside triphosphate (R00428, EC 3.5.4.16). Catalysed by GTP cyclohydrolase IB: DNO_1248.
Step 2: Formamidopyrimidine nucleoside triphosphate => 2,5-Diaminopyrimidine nucleoside triphosphate. Formamidopyrimidine nucleoside triphosphate + H2O <=> 2,5-Diaminopyrimidine nucleoside triphosphate + Formate (R05046, EC 3.5.4.16). Catalysed by GTP cyclohydrolase IB: DNO_1248.
Step 3: 2,5-Diaminopyrimidine nucleoside triphosphate <=> 2,5-Diamino-6-(5'-triphosphoryl-3',4'-trihydroxy-2'-oxopentyl)-amino-4-oxopyrimidine (R05048, EC 3.5.4.16). Catalysed by GTP cyclohydrolase IB: DNO_1248.
Step 4: 2,5-Diamino-6-(5'-triphosphoryl-3',4'-trihydroxy-2'-oxopentyl)-amino-4-oxopyrimidine => 7,8-Dihydroneopterin 3'-triphosphate. 7,8-Dihydroneopterin 3'-triphosphate + H2O <=> 2,5-Diamino-6-(5'-triphosphoryl-3',4'-trihydroxy-2'-oxopentyl)-amino-4-oxopyrimidine (R04639, EC 3.5.4.16). Catalysed by GTP cyclohydrolase IB: DNO_1248.
Step 5: 7,8-Dihydroneopterin 3'-triphosphate => Dihydroneopterin phosphate. Reaction R04638. No gene is listed for this step.
Step 6: Dihydroneopterin phosphate => 7,8-Dihydroneopterin. Reaction R04621. No gene is listed for this step.
  Alternative to steps 5-6: 7,8-Dihydroneopterin 3'-triphosphate => 7,8-Dihydroneopterin. 7,8-Dihydroneopterin 3'-triphosphate + 3 H2O <=> 7,8-Dihydroneopterin + 3 Orthophosphate (R04620, EC 3.1.3.1). Catalysed by alkaline phosphatase: DNO_0105.
Step 7: 7,8-Dihydroneopterin => 6-(Hydroxymethyl)-7,8-dihydropterin. 7,8-Dihydroneopterin <=> Glycolaldehyde + 6-(Hydroxymethyl)-7,8-dihydropterin (R03504, EC 4.1.2.25). Catalysed by 7,8-dihydroneopterin aldolase/epimerase/oxygenase: folB (DNO_1076).
Step 8: 6-(Hydroxymethyl)-7,8-dihydropterin => 6-Hydroxymethyl-7,8-dihydropterin diphosphate. ATP + 6-(Hydroxymethyl)-7,8-dihydropterin <=> AMP + 6-Hydroxymethyl-7,8-dihydropterin diphosphate (R03503, EC 2.7.6.3). Catalysed by 2-amino-4-hydroxy-6-hydroxymethyldihydropteridine diphosphokinase: DNO_0117.
Step 9: From the product of step 7: 6-(Hydroxymethyl)-7,8-dihydropterin => Dihydropteroate. 6-(Hydroxymethyl)-7,8-dihydropterin + 4-Aminobenzoate <=> Dihydropteroate + H2O (R03066, EC 2.5.1.15). Catalysed by dihydropteroate synthase: folP (DNO_1237).
Step 10: From the product of step 8: 6-Hydroxymethyl-7,8-dihydropterin diphosphate => Dihydropteroate. 6-Hydroxymethyl-7,8-dihydropterin diphosphate + 4-Aminobenzoate <=> Diphosphate + Dihydropteroate (R03067, EC 2.5.1.15). Catalysed by dihydropteroate synthase: folP.
Step 11: Dihydropteroate => Dihydrofolate. ATP + Dihydropteroate + L-Glutamate <=> ADP + Orthophosphate + Dihydrofolate (R02237, EC 6.3.2.12, 6.3.2.17). Catalysed by dihydrofolate synthase / folylpolyglutamate synthase: folC (DNO_0404).
Step 12: Dihydrofolate <=> Tetrahydrofolate. Tetrahydrofolate + NAD+ <=> Dihydrofolate + NADH + H+ (R00936, EC 1.5.1.3). Catalysed by dihydrofolate reductase: folA (DNO_0789). Alternatively: Tetrahydrofolate + NADP+ <=> Dihydrofolate + NADPH + H+ (R00939, EC 1.5.1.3). Catalysed by dihydrofolate reductase: folA.

[Reaction sequence 3]
Step 1: Pantothenate => D-4'-Phosphopantothenate. ATP + Pantothenate <=> ADP + D-4'-Phosphopantothenate (R03018, EC 2.7.1.33). Catalysed by type III pantothenate kinase: DNO_0542.
Step 2: D-4'-Phosphopantothenate => (R)-4'-Phosphopantothenoyl-L-cysteine. CTP + D-4'-Phosphopantothenate + L-Cysteine <=> CMP + Diphosphate + (R)-4'-Phosphopantothenoyl-L-cysteine (R04231, EC 6.3.2.5). Catalysed by phosphopantothenoylcysteine decarboxylase / phosphopantothenate---cysteine ligase: coaBC (DNO_0823).
Step 3: (R)-4'-Phosphopantothenoyl-L-cysteine => Pantetheine 4'-phosphate. (R)-4'-Phosphopantothenoyl-L-cysteine <=> Pantetheine 4'-phosphate + CO2 (R03269, EC 4.1.1.36). Catalysed by phosphopantothenoylcysteine decarboxylase / phosphopantothenate---cysteine ligase: coaBC.
Step 4: Pantetheine 4'-phosphate => Dephospho-CoA. ATP + Pantetheine 4'-phosphate <=> Diphosphate + Dephospho-CoA (R03035, EC 2.7.7.3). Catalysed by pantetheine-phosphate adenylyltransferase: coaD (DNO_1005).
Step 5: Dephospho-CoA => CoA. ATP + Dephospho-CoA <=> ADP + CoA (R00130, EC 2.7.1.24). Catalysed by dephospho-CoA kinase: coaE (DNO_1122).

[Reaction sequence 4]
Step 1: Octanoyl-[acp] => [Lipoyl-carrier protein E2]-N6-octanoyl-L-lysine. Octanoyl-[acp] + Lipoyl-carrier protein E2 <=> [Lipoyl-carrier protein E2]-N6-octanoyl-L-lysine + Acyl-carrier protein (R12427, EC 2.3.1.181). Catalysed by lipoyl(octanoyl) transferase: lipB (DNO_0897).
Step 2: [Lipoyl-carrier protein E2]-N6-octanoyl-L-lysine => Enzyme N6-(dihydrolipoyl)lysine. [Lipoyl-carrier protein E2]-N6-octanoyl-L-lysine + [Fe-S] cluster scaffold protein carrying a [4Fe-4S]2+ cluster + 2 S-Adenosyl-L-methionine + 2 Reduced [2Fe-2S] ferredoxin + 8 H+ <=> Enzyme N6-(dihydrolipoyl)lysine + [Fe-S] cluster scaffold protein + 2 Hydrogen sulfide + 4 Fe2+ + 2 L-Methionine + 2 5'-Deoxyadenosine + 2 Oxidized [2Fe-2S] ferredoxin (R12423, EC 2.8.1.8). Catalysed by lipoyl synthase: lipA (DNO_0480).
Step 3: From the substrate of step 1: Octanoyl-[acp] => [Glycine cleavage system H]-N6-octanoyl-L-lysine. Octanoyl-[acp] + Glycine cleavage system H <=> [Glycine cleavage system H]-N6-octanoyl-L-lysine + Acyl-carrier protein (R12428, EC 2.3.1.181). Catalysed by lipoyl(octanoyl) transferase: lipB.
Step 4: [Glycine cleavage system H]-N6-octanoyl-L-lysine => Dihydrolipoylprotein. [Glycine cleavage system H]-N6-octanoyl-L-lysine + [Fe-S] cluster scaffold protein carrying a [4Fe-4S]2+ cluster + 2 S-Adenosyl-L-methionine + 2 Reduced [2Fe-2S] ferredoxin + 8 H+ <=> Dihydrolipoylprotein + [Fe-S] cluster scaffold protein + 2 Hydrogen sulfide + 4 Fe2+ + 2 L-Methionine + 2 5'-Deoxyadenosine + 2 Oxidized [2Fe-2S] ferredoxin (R12424, EC 2.8.1.8). Catalysed by lipoyl synthase: lipA.

[Reaction sequence 5]
Step 1: L-Glutamate => gamma-L-Glutamyl-L-cysteine. ATP + L-Glutamate + L-Cysteine <=> ADP + Orthophosphate + gamma-L-Glutamyl-L-cysteine (R00894, EC 6.3.2.2). Catalysed by glutamate---cysteine ligase: gshA (DNO_1217).
Step 2: gamma-L-Glutamyl-L-cysteine => Glutathione. ATP + gamma-L-Glutamyl-L-cysteine + Glycine <=> ADP + Orthophosphate + Glutathione (R00497, EC 6.3.2.3). Catalysed by glutathione synthase: gshB (DNO_1218).

[Reaction sequence 6 (genes listed for only part of it)]
Step 1: GTP => 2,5-Diamino-6-(5-phospho-D-ribosylamino)pyrimidin-4(3H)-one. GTP + 4 H2O <=> Formate + 2,5-Diamino-6-(5-phospho-D-ribosylamino)pyrimidin-4(3H)-one + 2 Orthophosphate (R00425, EC 3.5.4.25). Catalysed by 3,4-dihydroxy 2-butanone 4-phosphate synthase / GTP cyclohydrolase II: ribB (DNO_0472).
Step 2: 2,5-Diamino-6-(5-phospho-D-ribosylamino)pyrimidin-4(3H)-one => 5-Amino-6-(5'-phosphoribosylamino)uracil. 2,5-Diamino-6-(5-phospho-D-ribosylamino)pyrimidin-4(3H)-one + H2O <=> 5-Amino-6-(5'-phosphoribosylamino)uracil + Ammonia (R03459, EC 3.5.4.26). Catalysed by diaminohydroxyphosphoribosylaminopyrimidine deaminase / 5-amino-6-(5-phosphoribosylamino)uracil reductase: ribD (DNO_0474).
Step 3: 5-Amino-6-(5'-phosphoribosylamino)uracil => 5-Amino-6-(5'-phospho-D-ribitylamino)uracil. 5-Amino-6-(5'-phospho-D-ribitylamino)uracil + NADP+ <=> 5-Amino-6-(5'-phosphoribosylamino)uracil + NADPH + H+ (R03458, EC 1.1.1.193). Catalysed by diaminohydroxyphosphoribosylaminopyrimidine deaminase / 5-amino-6-(5-phosphoribosylamino)uracil reductase: ribD.
Step 4: 5-Amino-6-(5'-phospho-D-ribitylamino)uracil => 5-Amino-6-(1-D-ribitylamino)uracil. Reaction R07280. No gene is listed for this step.
Step 5: New starting compound: D-Ribulose 5-phosphate => L-3,4-Dihydroxybutan-2-one 4-phosphate. D-Ribulose 5-phosphate <=> L-3,4-Dihydroxybutan-2-one 4-phosphate + Formate (R07281, EC 4.1.99.12). Catalysed by 3,4-dihydroxy 2-butanone 4-phosphate synthase / GTP cyclohydrolase II: ribB.
Step 6: 5-Amino-6-(1-D-ribitylamino)uracil + L-3,4-Dihydroxybutan-2-one 4-phosphate => 6,7-Dimethyl-8-(D-ribityl)lumazine. 5-Amino-6-(1-D-ribitylamino)uracil + L-3,4-Dihydroxybutan-2-one 4-phosphate <=> 6,7-Dimethyl-8-(D-ribityl)lumazine + 2 H2O + Orthophosphate (R04457, EC 2.5.1.78). Catalysed by 6,7-dimethyl-8-ribityllumazine synthase: ribH (DNO_0471).
Step 7: 6,7-Dimethyl-8-(D-ribityl)lumazine => Riboflavin. 2 6,7-Dimethyl-8-(D-ribityl)lumazine <=> Riboflavin + 5-Amino-6-(1-D-ribitylamino)uracil (R00066, EC 2.5.1.9). Catalysed by riboflavin synthase: ribE (DNO_0473).
Step 8: Riboflavin => FMN. ATP + Riboflavin <=> ADP + FMN (R00549, EC 2.7.1.26). Catalysed by riboflavin kinase / FMN adenylyltransferase: ribF (DNO_0082).
Step 9: FMN => FAD. ATP + FMN <=> Diphosphate + FAD (R00161, EC 2.7.7.2). Catalysed by riboflavin kinase / FMN adenylyltransferase: ribF.

[Reaction sequence 7 (genes listed for only part of it)]
Step 1: Malonyl-[acyl-carrier protein] => Malonyl-[acp] methyl ester. Reaction R09543. No gene is listed for this step.
Step 2: Malonyl-[acp] methyl ester => 3-Ketoglutaryl-[acp] methyl ester. Malonyl-[acp] methyl ester + Malonyl-[acyl-carrier protein] <=> 3-Ketoglutaryl-[acp] methyl ester + CO2 + Acyl-carrier protein (R10115, EC 2.3.1.179, 2.3.1.41). Catalysed by 3-oxoacyl-[acyl-carrier-protein] synthase I: fabB (DNO_0315); 3-oxoacyl-[acyl-carrier-protein] synthase II: fabF (DNO_1211).
Step 3: 3-Ketoglutaryl-[acp] methyl ester => 3-Hydroxyglutaryl-[acp] methyl ester. 3-Ketoglutaryl-[acp] methyl ester + NADPH + H+ <=> 3-Hydroxyglutaryl-[acp] methyl ester + NADP+ (R10116, EC 1.1.1.100). Catalysed by 3-oxoacyl-[acyl-carrier protein] reductase: DNO_0531, fabG (DNO_1209).
Step 4: 3-Hydroxyglutaryl-[acp] methyl ester => Enoylglutaryl-[acp] methyl ester. 3-Hydroxyglutaryl-[acp] methyl ester <=> Enoylglutaryl-[acp] methyl ester + H2O (R10117, EC 4.2.1.59). Catalysed by 3-hydroxyacyl-[acyl-carrier-protein] dehydratase: fabZ (DNO_0684).
Step 5: Enoylglutaryl-[acp] methyl ester => Glutaryl-[acp] methyl ester. Enoylglutaryl-[acp] methyl ester + NADPH + H+ <=> Glutaryl-[acp] methyl ester + NADP+ (R10118, EC 1.3.1.10). Catalysed by enoyl-[acyl-carrier protein] reductase I: DNO_0074.
Step 6: Glutaryl-[acp] methyl ester => 3-Ketopimeloyl-[acp] methyl ester. Glutaryl-[acp] methyl ester + Malonyl-[acyl-carrier protein] <=> 3-Ketopimeloyl-[acp] methyl ester + CO2 + Acyl-carrier protein (R10119, EC 2.3.1.179, 2.3.1.41). Catalysed by 3-oxoacyl-[acyl-carrier-protein] synthase I: fabB; 3-oxoacyl-[acyl-carrier-protein] synthase II: fabF.
Step 7: 3-Ketopimeloyl-[acp] methyl ester => 3-Hydroxypimeloyl-[acp] methyl ester. 3-Ketopimeloyl-[acp] methyl ester + NADPH + H+ <=> 3-Hydroxypimeloyl-[acp] methyl ester + NADP+ (R10120, EC 1.1.1.100). Catalysed by 3-oxoacyl-[acyl-carrier protein] reductase: DNO_0531, fabG.
Step 8: 3-Hydroxypimeloyl-[acp] methyl ester => Enoylpimeloyl-[acp] methyl ester. 3-Hydroxypimeloyl-[acp] methyl ester <=> Enoylpimeloyl-[acp] methyl ester + H2O (R10121, EC 4.2.1.59). Catalysed by 3-hydroxyacyl-[acyl-carrier-protein] dehydratase: fabZ.
Step 9: Enoylpimeloyl-[acp] methyl ester => Pimeloyl-[acyl-carrier protein] methyl ester. Enoylpimeloyl-[acp] methyl ester + NADPH + H+ <=> Pimeloyl-[acyl-carrier protein] methyl ester + NADP+ (R10122, EC 1.3.1.10). Catalysed by enoyl-[acyl-carrier protein] reductase I: DNO_0074.
Step 10: Pimeloyl-[acyl-carrier protein] methyl ester => Pimeloyl-[acyl-carrier protein]. Reaction R09725. No gene is listed for this step.

[Reaction sequence 8 (genes listed for only part of it)]
Step 1: L-Glutamine => Carbamoyl phosphate. Reaction R00575. No gene is listed for this step.
Step 2: Carbamoyl phosphate => N-Carbamoyl-L-aspartate. Carbamoyl phosphate + L-Aspartate <=> Orthophosphate + N-Carbamoyl-L-aspartate (R01397, EC 2.1.3.2). Catalysed by aspartate carbamoyltransferase catalytic subunit: pyrB (DNO_0490).
Step 3: N-Carbamoyl-L-aspartate => (S)-Dihydroorotate. (S)-Dihydroorotate + H2O <=> N-Carbamoyl-L-aspartate (R01993, EC 3.5.2.3). Catalysed by dihydroorotase: pyrC (DNO_0657).
Step 4: (S)-Dihydroorotate => Orotate. (S)-Dihydroorotate + Quinone <=> Orotate + Hydroquinone (R01868, EC 1.3.5.2). Catalysed by dihydroorotate dehydrogenase: pyrD (DNO_0669).
Step 5: Orotate + 5-Phospho-alpha-D-ribose 1-diphosphate => Orotidine 5'-phosphate. Orotidine 5'-phosphate + Diphosphate <=> Orotate + 5-Phospho-alpha-D-ribose 1-diphosphate (R01870, EC 2.4.2.10). Catalysed by orotate phosphoribosyltransferase: pyrE (DNO_0919).
Step 6: Orotidine 5'-phosphate => UMP. Orotidine 5'-phosphate <=> UMP + CO2 (R00965, EC 4.1.1.23). Catalysed by orotidine-5'-phosphate decarboxylase: pyrF (DNO_0564).

[Reaction sequence 9 (genes listed for only part of it)]
Step 1: IMP => N6-(1,2-Dicarboxyethyl)-AMP. GTP + IMP + L-Aspartate <=> GDP + Orthophosphate + N6-(1,2-Dicarboxyethyl)-AMP (R01135, EC 6.3.4.4). Catalysed by adenylosuccinate synthase: purA (DNO_0600).
Step 2: N6-(1,2-Dicarboxyethyl)-AMP => AMP. N6-(1,2-Dicarboxyethyl)-AMP <=> Fumarate + AMP (R01083, EC 4.3.2.2). Catalysed by adenylosuccinate lyase: purB (DNO_0667).
Step 3: AMP => ADP. ATP + AMP <=> 2 ADP (R00127, EC 2.7.4.3). Catalysed by adenylate kinase: adk (DNO_1071).
Step 4: ADP => ATP. Reaction R00331. No gene is listed for this step.

[Reaction sequence 10 (genes listed for only part of it)]
Step 1: UMP <=> UDP. ATP + UMP <=> ADP + UDP (R00158, EC 2.7.4.22). Catalysed by uridylate kinase: pyrH (DNO_0721).
Step 2: UDP <=> UTP. Reaction R00156. No gene is listed for this step.
Step 3: UTP => CTP. ATP + UTP + Ammonia <=> ADP + Orthophosphate + CTP (R00571, EC 6.3.4.2). Catalysed by CTP synthase: pyrG (DNO_0360). Alternatively: ATP + UTP + L-Glutamine + H2O <=> ADP + Orthophosphate + CTP + L-Glutamate (R00573, EC 6.3.4.2). Catalysed by CTP synthase: pyrG.
Step 4: CTP <=> CDP. Reaction R00570. No gene is listed for this step.

[Reaction sequence 11 (genes listed for only part of it)]
Step 1: Tetrahydrofolate => 5,10-Methylenetetrahydrofolate. 5,10-Methylenetetrahydrofolate + Glycine + H2O <=> Tetrahydrofolate + L-Serine (R00945, EC 2.1.2.1). Catalysed by glycine hydroxymethyltransferase: glyA (DNO_0476).
Step 2: 5,10-Methylenetetrahydrofolate <=> 5,10-Methenyltetrahydrofolate. 5,10-Methylenetetrahydrofolate + NADP+ <=> 5,10-Methenyltetrahydrofolate + NADPH (R01220, EC 1.5.1.5). Catalysed by methylenetetrahydrofolate dehydrogenase (NADP+) / methenyltetrahydrofolate cyclohydrolase: folD (DNO_1298).
Step 3: 5,10-Methenyltetrahydrofolate <=> 10-Formyltetrahydrofolate. 5,10-Methenyltetrahydrofolate + H2O <=> 10-Formyltetrahydrofolate + H+ (R01655, EC 3.5.4.9). Catalysed by methylenetetrahydrofolate dehydrogenase (NADP+) / methenyltetrahydrofolate cyclohydrolase: folD.
Step 4: 10-Formyltetrahydrofolate => Tetrahydrofolate. Reaction R00943. No gene is listed for this step.

[Further reactions]
  1,4-Dihydroxy-2-naphthoate + all-trans-Polyprenyl diphosphate => Demethylmenaquinol. all-trans-Polyprenyl diphosphate + 1,4-Dihydroxy-2-naphthoate <=> Demethylmenaquinol + Diphosphate + CO2 (R10757, EC 2.5.1.74). Catalysed by 1,4-dihydroxy-2-naphthoate polyprenyltransferase: menA (DNO_0709).
  Demethylmenaquinol => Menaquinol. Demethylmenaquinol + S-Adenosyl-L-methionine <=> Menaquinol + S-Adenosyl-L-homocysteine (R09736, EC 2.1.1.163). Catalysed by demethylmenaquinone methyltransferase / 2-methoxy-6-polyprenyl-1,4-benzoquinol methylase: ubiE (DNO_0439).
  4-Hydroxybenzoate + all-trans-Polyprenyl diphosphate => 4-Hydroxy-3-polyprenylbenzoate. all-trans-Polyprenyl diphosphate + 4-Hydroxybenzoate <=> 4-Hydroxy-3-polyprenylbenzoate + Diphosphate (R05000, EC 2.5.1.39). Catalysed by 4-hydroxybenzoate polyprenyltransferase: ubiA (DNO_0397).
  2-Polyprenyl-6-hydroxyphenol => 2-Polyprenyl-6-methoxyphenol. 2-Polyprenyl-6-hydroxyphenol + S-Adenosyl-L-methionine <=> 2-Polyprenyl-6-methoxyphenol + S-Adenosyl-L-homocysteine (R08769, EC 2.1.1.222). Catalysed by 2-polyprenyl-6-hydroxyphenyl methylase / 3-demethylubiquinone-9 3-methyltransferase: ubiG (DNO_0538).
  2-Methoxy-6-all-trans-polyprenyl-1,4-benzoquinol => 5-Methoxy-2-methyl-3-(all-trans-polyprenyl)benzene-1,4-diol. S-Adenosyl-L-methionine + 2-Methoxy-6-all-trans-polyprenyl-1,4-benzoquinol <=> S-Adenosyl-L-homocysteine + 5-Methoxy-2-methyl-3-(all-trans-polyprenyl)benzene-1,4-diol (R09737, EC 2.1.1.201). Catalysed by demethylmenaquinone methyltransferase / 2-methoxy-6-polyprenyl-1,4-benzoquinol methylase: ubiE.
  3-Demethylubiquinol => Ubiquinol. S-Adenosyl-L-methionine + 3-Demethylubiquinol <=> S-Adenosyl-L-homocysteine + Ubiquinol (R12657, EC 2.1.1.64). Catalysed by 2-polyprenyl-6-hydroxyphenyl methylase / 3-demethylubiquinone-9 3-methyltransferase: ubiG.
  N1-(5-Phospho-alpha-D-ribosyl)-5,6-dimethylbenzimidazole => alpha-Ribazole. N1-(5-Phospho-alpha-D-ribosyl)-5,6-dimethylbenzimidazole + H2O <=> alpha-Ribazole + Orthophosphate (R04594, EC 3.1.3.73). Catalysed by alpha-ribazole phosphatase: DNO_1344.
  Coproporphyrin III => Fe-coproporphyrin III. Fe-coproporphyrin III + 2 H+ <=> Coproporphyrin III + Fe2+ (R11329, EC 4.99.1.9). Catalysed by protoporphyrin/coproporphyrin ferrochelatase: hemH.
  Deamino-NAD+ => NAD+. ATP + Deamino-NAD+ + Ammonia <=> AMP + Diphosphate + NAD+ (R00189, EC 6.3.1.5). Catalysed by NAD+ synthase: nadE (DNO_0197).
  D-Glucose 1-phosphate => UDP-glucose. UTP + D-Glucose 1-phosphate <=> Diphosphate + UDP-glucose (R00289, EC 2.7.7.9). Catalysed by UTP--glucose-1-phosphate uridylyltransferase: galU (DNO_0327).
  2-Oxo-3-hydroxy-4-phosphobutanoate <=> O-Phospho-4-hydroxy-L-threonine. O-Phospho-4-hydroxy-L-threonine + 2-Oxoglutarate <=> 2-Oxo-3-hydroxy-4-phosphobutanoate + L-Glutamate (R05085, EC 2.6.1.52). Catalysed by phosphoserine aminotransferase: DNO_0670.
  Pyridoxine phosphate => Pyridoxal phosphate. Pyridoxine phosphate + Oxygen <=> Hydrogen peroxide + Pyridoxal phosphate (R00278, EC 1.4.3.5). Catalysed by pyridoxamine 5'-phosphate oxidase: pdxH (DNO_1023).
  Thiamin monophosphate => Thiamine. Thiamin monophosphate + H2O <=> Thiamine + Orthophosphate (R02135, EC 3.1.3.1). Catalysed by alkaline phosphatase: DNO_0105.
  Thiamine => Thiamin diphosphate. ATP + Thiamine <=> AMP + Thiamin diphosphate (R00619, EC 2.7.6.2). Catalysed by thiamine pyrophosphokinase: DNO_0090.
  Chorismate => 4-Amino-4-deoxychorismate. Chorismate + L-Glutamine <=> 4-Amino-4-deoxychorismate + L-Glutamate (R01716, EC 2.6.1.85). Catalysed by para-aminobenzoate synthetase component II: DNO_1127; para-aminobenzoate synthetase / 4-amino-4-deoxychorismate lyase: DNO_0646.
  4-Amino-4-deoxychorismate => 4-Aminobenzoate. 4-Amino-4-deoxychorismate <=> 4-Aminobenzoate + Pyruvate (R05553, EC 4.1.3.38). Catalysed by para-aminobenzoate synthetase / 4-amino-4-deoxychorismate lyase: DNO_0646.
  GTP => 7,8-Dihydroneopterin 3'-triphosphate. GTP + H2O <=> 7,8-Dihydroneopterin 3'-triphosphate + Formate (R00424, EC 3.5.4.16). Catalysed by GTP cyclohydrolase IB: DNO_1248.
  NAD+ => NADP+. ATP + NAD+ <=> ADP + NADP+ (R00104, EC 2.7.1.23). Catalysed by NAD+ kinase: DNO_1062.
  Dihydrofolate <=> Folate. Dihydrofolate + NAD+ <=> Folate + NADH + H+ (R02235, EC 1.5.1.3). Catalysed by dihydrofolate reductase: folA.
  Folate => Tetrahydrofolate. Tetrahydrofolate + 2 NAD+ <=> Folate + 2 NADH + 2 H+ (R00937, EC 1.5.1.3). Catalysed by dihydrofolate reductase: folA.
  Tetrahydrofolate <=> THF-L-glutamate. ATP + Tetrahydrofolate + L-Glutamate <=> ADP + Orthophosphate + THF-L-glutamate (R00942, EC 6.3.2.17). Catalysed by dihydrofolate synthase / folylpolyglutamate synthase: folC.
  Folate => Tetrahydrofolate. Tetrahydrofolate + 2 NADP+ <=> Folate + 2 NADPH + 2 H+ (R00940, EC 1.5.1.3). Catalysed by dihydrofolate reductase: folA.
  Dihydrofolate <=> Folate. Dihydrofolate + NADP+ <=> Folate + NADPH + H+ (R02236, EC 1.5.1.3). Catalysed by dihydrofolate reductase: folA.
  5-(2-Hydroxyethyl)-4-methylthiazole => 4-Methyl-5-(2-phosphooxyethyl)thiazole. ATP + 5-(2-Hydroxyethyl)-4-methylthiazole <=> ADP + 4-Methyl-5-(2-phosphooxyethyl)thiazole (R04448, EC 2.7.1.50). Catalysed by hydroxyethylthiazole kinase: DNO_0932.
  Enzyme N6-(dihydrolipoyl)lysine <=> Enzyme N6-(lipoyl)lysine. Enzyme N6-(dihydrolipoyl)lysine + NAD+ <=> Enzyme N6-(lipoyl)lysine + NADH + H+ (R07618, EC 1.8.1.4). Catalysed by dihydrolipoyl dehydrogenase: lpdA (DNO_1100).
  Pyridoxal <=> Pyridoxal phosphate. ATP + Pyridoxal <=> ADP + Pyridoxal phosphate (R00174, EC 2.7.1.35). Catalysed by pyridoxine kinase: pdxK (DNO_0929).
  L-Methionine => S-Adenosyl-L-methionine. Orthophosphate + Diphosphate + S-Adenosyl-L-methionine <=> ATP + L-Methionine + H2O (R00177, EC 2.5.1.6). Catalysed by S-adenosylmethionine synthetase: metK (DNO_0971).
  Nicotinate => Nicotinate D-ribonucleotide. Nicotinate D-ribonucleotide + Diphosphate + ADP + Orthophosphate <=> Nicotinate + 5-Phospho-alpha-D-ribose 1-diphosphate + ATP + H2O + H+ (R01724, EC 6.3.4.21). Catalysed by nicotinate phosphoribosyltransferase: pncB (DNO_0196).
  Pyridoxine <=> Pyridoxine phosphate. ATP + Pyridoxine <=> ADP + Pyridoxine phosphate (R01909, EC 2.7.1.35). Catalysed by pyridoxine kinase: pdxK.
  L-Cysteine => [Enzyme]-S-sulfanylcysteine. [Enzyme]-cysteine + L-Cysteine <=> [Enzyme]-S-sulfanylcysteine + L-Alanine (R07460, EC 2.8.1.7). Catalysed by cysteine desulfurase: iscS (DNO_1196).
  7,8-Dihydrobiopterin => Tetrahydrobiopterin. Tetrahydrobiopterin + NADP+ <=> 7,8-Dihydrobiopterin + NADPH + H+ (R11765, EC 1.5.1.3). Catalysed by dihydrofolate reductase: folA.
  THF-polyglutamate <=> THF-polyglutamate. ATP + THF-polyglutamate(n) + L-Glutamate <=> ADP + Orthophosphate + THF-polyglutamate(n+1) (R04241, EC 6.3.2.17). Catalysed by dihydrofolate synthase / folylpolyglutamate synthase: folC.

This pathway is Biosynthesis of cofactors - Dichelobacter nodosus.
KEGG pathway dno01240
Class: Pathway map

[Modules complete in this genome]
  Tetrahydrofolate biosynthesis, GTP => THF (M00126)
  Glutathione biosynthesis, glutamate => glutathione (M00118)
  Coenzyme A biosynthesis, pantothenate => CoA (M00120)
  Heme biosynthesis, plants and bacteria, glutamate => heme (M00121)
  Lipoic acid biosynthesis, plants and bacteria, octanoyl-ACP => dihydrolipoyl-E2/H (M00881)
